Model Exported from COBRA Toolbox (emilpaulitz/PCM): Pentose phosphate pathway
Organism: an organism or community that the file does not name
9 reactions and 10 genes.

- H2O, water + Glucono-delta-lactone-6-phosphate -> H+, proton + 6-Phospho-D-gluconate in the chloroplast. 6-Phosphogluconolactonase (EC 3.1.1.31), encoded by Lj1g3v0948710.1 or Lj1g3v1034270.2. KEGG R02035.
- Adenosine 5-triphosphate + H+, proton + D-Fructose 6-phosphate -> Adenosine 5-diphosphate + Fructose 1,6-bisphosphate in the chloroplast. ATP:D-fructose-6-phosphate 1-phosphotransferase (EC 2.7.1.11), encoded by Lj0g3v0258989.1 or Lj2g3v1453880.1.
- alpha-D-Ribose 1-phosphate <-> 2 H+, proton + D-Ribose 5-phosphate in the chloroplast. D-Ribose 1,5-phosphomutase (EC 5.4.2.2), encoded by Lj5g3v2029660.1 or Lj5g3v2029660.2.
- NAD+ + 6-Phospho-D-gluconate <-> NADH + CO2, carbon dioxide + Ribulose 5-phosphate in the chloroplast. 6PG dehydrogenase (EC 1.1.1.44), encoded by Lj4g3v3002490.1. KEGG R01528.
- NADP+ + 6-Phospho-D-gluconate <-> NADPH + CO2, carbon dioxide + Ribulose 5-phosphate in the chloroplast. 6PG dehydrogenase (EC 1.1.1.44), encoded by Lj4g3v3002490.1. KEGG R01528.
- NAD+ + beta-D-Glucose -> NADH + H+, proton + D-Glucono-1,5-lactone in the chloroplast. beta-D-glucose:NAD+ 1-oxoreductase (EC 1.1.1.47), encoded by Lj1g3v3182280.1 or Lj3g3v2320690.1. Evidence and GPR from Uniprot or BRENDA
- H2O, water + D-Glucono-1,5-lactone -> D-Gluconic acid in the chloroplast. D-glucono-1,5-lactone lactonohydrolase (EC 3.1.1.17), no gene assigned. Evidence and GPR from Uniprot or BRENDA
- Adenosine 5-triphosphate + D-Gluconic acid -> Adenosine 5-diphosphate + 2 H+, proton + 6-Phospho-D-gluconate in the chloroplast. ATP:D-gluconate 6-phosphotransferase (EC 2.7.1.12), encoded by Potri.019G048200. Evidence and GPR from Uniprot or BRENDA
- NADP+ + beta-D-Glucose -> NADPH + H+, proton + D-Glucono-1,5-lactone in the chloroplast. beta-D-glucose:NADP+ 1-oxoreductase (EC 1.1.1.47), encoded by Lj1g3v3182280.1 or Lj3g3v2320690.1. Evidence and GPR from Uniprot or BRENDA